uracil degradation I (reductive) in Treponema bryantii NK4A124
Subsystem of Treponema_bryantii_NK4A124_[TrebryNK4A124_FD] (thh32/MiMiC2), a genome-scale metabolic model of Treponema bryantii NK4A124. It holds 3 reactions and 1 gene.

reaction | equation | compartment | EC | gene rule | PMID
rxn00720_c0: 5,6-Dihydrouracil:NADP+ oxidoreductase | NADP + Hydrouracil <=> H+ + NADPH + Uracil | cytosol | 1.3.1.2 | scaffold00007_17588_16200 | -
rxn01028_c0: 5,6-Dihydrothymine:NADP+ oxidoreductase | NADP + Dihydrothymine <=> H+ + NADPH + Thymine | cytosol | 1.3.1.2 | scaffold00007_17588_16200 | -
rxn11754_c0: 5,6-dihydro-5-fluorouracil:NADP+ 5-oxidoreductase | H+ + NADPH + 5-FU <=> NADP + 5-Fluorodihydrouracil | cytosol | 1.3.1.2 | scaffold00007_17588_16200 | -